SRR9275158.asm1 (Gibbons-Lab/2021_microbiome_course_data): Glycine, serine and threonine metabolism
Organism: an organism or community that the file does not name
9 reactions and 10 genes.
The model file names no subsystems; reactions are grouped by the subsystem or pathway that their identifiers have in BiGG, VMH, KEGG or MetaCyc, so a group may be only a fragment of its pathway.

- Choline + Nicotinamide adenine dinucleotide phosphate -> Betaine aldehyde + H+ + Nicotinamide adenine dinucleotide phosphate - reduced in the cytosol. CHOLD3, encoded by k141_18_2.
- Betaine aldehyde + H2O + Nicotinamide adenine dinucleotide -> Glycine betaine + 2 H+ + Nicotinamide adenine dinucleotide - reduced in the cytosol. Betaine-aldehyde dehydrogenase (EC 1.2.1.8), encoded by k141_96_6. Rhea 15305, 15306; KEGG R02565; MetaNetX MNXR96237.
- L-2,4-Diaminobutanoate + 2-Oxoglutarate + H+ -> L-Aspartate 4-semialdehyde + L-Glutamate in the cytosol. DABAAT (EC 2.6.1.76), encoded by k141_3_48. Rhea 11160, 11161; KEGG R06977; MetaNetX MNXR97074.
- Glycine + H+ + Lipoylprotein S2X -> S Aminomethyldihydrolipoylprotein CH6NS2X + CO2 in the cytosol. Glycine-cleavage complex (EC 1.4.4.2), encoded by k141_162_63 or (k141_162_63 and k141_69_11) or (k141_101_27 and k141_162_63 and k141_50_77). KEGG R03425; MetaNetX MNXR100067.
- 2-Oxobutanoate + Coenzyme A + Nicotinamide adenine dinucleotide -> CO2 + Nicotinamide adenine dinucleotide - reduced + Propanoyl-CoA in the cytosol. 2-Oxobutanoate dehydrogenase, cytosolic, encoded by k141_50_77. Rhea 33223, 33224; MetaNetX MNXR102133.
- L-Serine -> 2-aminoprop-2-enoate + H2O + H+ in the cytosol. SERDA, encoded by k141_126_91.
- 2-aminoprop-2-enoate + H2O + H+ -> Ammonium + Pyruvate in the cytosol. APDH, no gene assigned.
- L-Serine <-> D-Serine in the cytosol. Serine racemase (EC 5.1.1.10, 5.1.1.18), encoded by k141_107_21. Rhea 10980, 10981; KEGG R00589; MetaNetX MNXR104348.
- L-Serine -> H+ + Ammonia + Pyruvate in the cytosol. L-serine ammonia-lyase (EC 4.3.1.15, 4.3.1.17, 4.3.1.19), encoded by k141_129_47. Rhea 19169, 19170; KEGG R00220, R00223; MetaNetX MNXR104339.

Genes: k141_96_6, k141_18_2, k141_3_48, k141_162_63, k141_69_11, k141_101_27, k141_50_77, k141_126_91, k141_107_21, k141_129_47